Glycolysis/gluconeogenesis in Actinomyces turicensis ACS-279-V-Col4
Subsystem of AGORA 1.03 Actinomyces turicensis ACS-279-V-Col4, a genome-scale metabolic model of Actinomyces turicensis ACS-279-V-Col4. It holds 24 reactions and 25 genes.

1. alcohol dehydrogenase (ethanol), EC 1.1.1.1, 1.1.1.71
   ethanol + NAD+ ⇌ acetaldehyde + H+ + NADH  (cytosol)
   Genes: (g.28017.CDS.1460 or g.28017.CDS.1054) or (g.28017.CDS.1054 or g.28017.CDS.1460)

2. Enolase, EC 4.2.1.11
   D-Glycerate 2-phosphate ⇌ H2O + Phosphoenolpyruvate  (cytosol)
   Genes: 883077.3.peg.1209

3. Pyruvate Kinase, EC 2.7.1.40
   ADP + H+ + Phosphoenolpyruvate → ATP + pyruvate  (cytosol)
   Genes: g.28017.CDS.180

4. L-Lactate Dehydrogenase, EC 1.1.1.27
   (S)-lactate + NAD+ ⇌ H+ + NADH + pyruvate  (cytosol)
   Genes: g.28017.CDS.1583 or g.28017.CDS.1583

5. pyruvate dehydrogenase (lipoamide), EC 1.2.4.1
   H+ + lipoamide + pyruvate → S-Acetyldihydrolipoamide + CO2  (cytosol)

6. pyruvate dehydrogenase (dihydrolipoamide) reversible, EC 2.3.1.12, 2.3.1.168
   S-Acetyldihydrolipoamide + CoA ⇌ Acetyl-CoA + dihydrolipoamide  (cytosol)
   Genes: g.28017.CDS.434

7. pyruvate dehydrogenase (dihydrolipoamide dehydrogenase)
   dihydrolipoamide + NAD+ → H+ + lipoamide + NADH  (cytosol)
   Genes: g.28017.CDS.908 or g.28017.CDS.213

8. Pyruvate,phosphate dikinase., EC 2.7.9.1
   ATP + phosphate + pyruvate → AMP + H+ + Phosphoenolpyruvate + Diphosphate  (cytosol)
   Genes: g.28017.CDS.548

9. glucose-1-phosphate adenylyltransferase, EC 2.7.7.27
   ATP + D-Glucose 1-phosphate + H+ → ADP alpha-D-glucoside(2-) + Diphosphate  (cytosol)
   Genes: g.28017.CDS.57 and unknown gene

10. Polyphosphate glucokinase (EC 2.7.1.63)
   D-glucose + triphosphate(5-) → D-Glucose 6-phosphate + H+ + Diphosphate  (cytosol)
   Genes: 883077.3.peg.1279 or 883077.3.peg.1375

11. alpha-D-Glucose 6-phosphate ketol-isomerase, EC 5.1.3.15, 5.3.1.9
   D-Glucose 6-phosphate ⇌ beta-D-glucose 6-phosphate  (cytosol)
   Genes: g.28017.CDS.1653

12. beta-D-Glucose 6-phosphate ketol-isomerase, EC 5.3.1.9
   beta-D-glucose 6-phosphate ⇌ D-Fructose 6-phosphate  (cytosol)
   Genes: g.28017.CDS.1653

13. Phosphofructokinase, EC 2.7.1.11
   ATP + D-Fructose 6-phosphate → ADP + D-Fructose 1,6-bisphosphate + H+  (cytosol)
   Genes: 883077.3.peg.1232

14. Fructose-Bisphosphate Aldolase, EC 4.1.2.13
   D-Fructose 1,6-bisphosphate ⇌ Dihydroxyacetone phosphate + Glyceraldehyde 3-phosphate  (cytosol)
   Genes: 883077.3.peg.34

15. Triose-Phosphate Isomerase, EC 5.3.1.1
   Dihydroxyacetone phosphate ⇌ Glyceraldehyde 3-phosphate  (cytosol)
   Genes: 883077.3.peg.853

16. Glyceraldehyde-3-Phosphate Dehydrogenase, EC 1.2.1.12, 1.2.1.59
   Glyceraldehyde 3-phosphate + NAD+ + phosphate ⇌ 3-Phospho-D-glyceroyl phosphate + H+ + NADH  (cytosol)
   Genes: 883077.3.peg.855

17. Diphosphoglyceromutase, EC 5.4.2.4
   3-Phospho-D-glyceroyl phosphate ⇌ 2,3-bisphosphonato-D-glycerate(5-) + H+  (cytosol)
   Genes: g.28017.CDS.1377

18. Phosphoglycerate Kinase, EC 2.7.2.3
   3-Phospho-D-glycerate + ATP ⇌ 3-Phospho-D-glyceroyl phosphate + ADP  (cytosol)
   Genes: 883077.3.peg.854

19. Pyrophosphate--fructose 6-phosphate 1-phosphotransferase, beta subunit (EC 2.7.1.90)
   D-Fructose 6-phosphate + Diphosphate → D-Fructose 1,6-bisphosphate + H+ + phosphate  (cytosol)
   Genes: g.28017.CDS.888

20. Glucose-6-Phosphate Isomerase, EC 5.3.1.9
   D-Glucose 6-phosphate ⇌ D-Fructose 6-phosphate  (cytosol)
   Genes: 883077.3.peg.1231

21. Phosphoglucomutase, EC 5.4.2.2, 5.4.2.5, 5.4.2.8
   D-Glucose 1-phosphate ⇌ D-Glucose 6-phosphate  (cytosol)
   Genes: g.28017.CDS.500

22. Hexokinase (D-Glucose:ATP), EC 2.7.1.1, 2.7.1.2
   ATP + D-glucose → ADP + D-Glucose 6-phosphate + H+  (cytosol)

23. Phosphoenolpyruvate Carboxykinase (GTP)
   GTP + Oxaloacetate → CO2 + GDP + Phosphoenolpyruvate  (cytosol)
   Genes: 883077.3.peg.847 or 883077.3.peg.97

24. Phosphoglycerate Mutase, EC 5.4.2.1, 5.4.2.11, 5.4.2.12
   D-Glycerate 2-phosphate ⇌ 3-Phospho-D-glycerate  (cytosol)
   Genes: 883077.3.peg.523